Metabolic pathways - Christiangramia forsetii (part 6 of 6)
KEGG pathway gfo01100
Organism: Christiangramia forsetii (Prokaryotes > Bacteria > Bacteroidota > Christiangramia)
Genes are placed on KEGG's reference pathway by orthology. The organism may not use every step.

Further reactions:
3-Oxopimeloyl-CoA <=> Glutaryl-CoA. 3-Oxopimeloyl-CoA + CoA <=> Glutaryl-CoA + Acetyl-CoA (R05586, EC 2.3.1.16). Catalysed by acetyl-CoA acyltransferase: fadA.
Biotin <=> Biotinyl-5'-AMP. ATP + Biotin <=> Diphosphate + Biotinyl-5'-AMP (R01074, EC 6.3.4.15). Catalysed by BirA family transcriptional regulator, biotin operon repressor / biotin---[acetyl-CoA-carboxylase] ligase: GFO_2692.
Biotinyl-5'-AMP <=> Holo-[carboxylase]. Biotinyl-5'-AMP + Apo-[carboxylase] <=> AMP + Holo-[carboxylase] (R05145, EC 6.3.4.15). Catalysed by BirA family transcriptional regulator, biotin operon repressor / biotin---[acetyl-CoA-carboxylase] ligase: GFO_2692.
HCO3- <=> CO2. HCO3- + H+ <=> CO2 + H2O (R10092, EC 4.2.1.1). Catalysed by carbonic anhydrase: GFO_3420.
Starch <=> alpha-D-Glucose. Starch + H2O <=> D-Glucose + Starch (R01790, EC 3.2.1.3). Catalysed by glucan 1,4-alpha-glucosidase: susB.
Starch <=> Dextrin. Starch <=> Dextrin + Maltose (R02112, EC 3.2.1.1). Catalysed by alpha-amylase: GFO_2141.
Maltodextrin <=> Maltose. Maltodextrin + H2O <=> Maltose (R11262, EC 3.2.1.1). Catalysed by alpha-amylase: GFO_2141.
Maltose <=> D-Glucose. Maltose + H2O <=> 2 D-Glucose (R00028, EC 3.2.1.20). Catalysed by alpha-glucosidase: GFO_2998.
Maltose <=> D-Glucose. Maltose + Orthophosphate <=> D-Glucose + beta-D-Glucose 1-phosphate (R01555, EC 2.4.1.8). Catalysed by maltose phosphorylase: GFO_2134.
Tetrahydrobiopterin <=> 4a-Hydroxytetrahydrobiopterin. L-Phenylalanine + Tetrahydrobiopterin + Oxygen <=> L-Tyrosine + 4a-Hydroxytetrahydrobiopterin (R07211, EC 1.14.16.1). Catalysed by phenylalanine-4-hydroxylase: phhA.
4a-Hydroxytetrahydrobiopterin <=> Dihydrobiopterin. 4a-Hydroxytetrahydrobiopterin <=> Dihydrobiopterin + H2O (R04734, EC 4.2.1.96). Catalysed by 4a-hydroxytetrahydrobiopterin dehydratase: pcbD (GFO_1496).
Tetrahydrobiopterin <=> 7,8-Dihydrobiopterin. Tetrahydrobiopterin + NADP+ <=> 7,8-Dihydrobiopterin + NADPH + H+ (R11765, EC 1.5.1.3). Catalysed by dihydrofolate reductase: dfrA.
O-Acetyl-L-serine <=> S-Sulfo-L-cysteine. O-Acetyl-L-serine + Thiosulfate <=> S-Sulfo-L-cysteine + Acetate (R03132, EC 2.5.1.144). Catalysed by S-sulfo-L-cysteine synthase (O-acetyl-L-serine-dependent): cysKM (GFO_1532).
Naringenin <=> Naringenin 7-O-beta-D-glucoside. Naringenin 7-O-beta-D-glucoside + H2O <=> Naringenin + beta-D-Glucose (R13081, EC 3.2.1.21). Catalysed by beta-glucosidase: bglX.
Tyramine <=> 4-Hydroxyphenylacetaldehyde. Tyramine + H2O + Oxygen <=> 4-Hydroxyphenylacetaldehyde + Ammonia + Hydrogen peroxide (R02382, EC 1.4.3.4). Catalysed by monoamine oxidase: GFO_1974.
(S)-4-Hydroxymandelonitrile <=> Dhurrin. Dhurrin + H2O <=> (S)-4-Hydroxymandelonitrile + beta-D-Glucose (R10035, EC 3.2.1.21). Catalysed by beta-glucosidase: bglX.
L-Ribulose 5-phosphate <=> L-Ribulose. ATP + L-Ribulose <=> ADP + L-Ribulose 5-phosphate (R02439, EC 2.7.1.16). Catalysed by L-ribulokinase: araB.
S-(Hydroxymethyl)glutathione <=> S-Formylglutathione. S-(Hydroxymethyl)glutathione + NAD+ <=> S-Formylglutathione + NADH + H+ (R06983, EC 1.1.1.284). Catalysed by S-(hydroxymethyl)glutathione dehydrogenase / alcohol dehydrogenase: GFO_1717.
Molybdoenzyme molybdenum cofactor <=> Cytidylyl molybdenum cofactor. Molybdoenzyme molybdenum cofactor + CTP <=> Cytidylyl molybdenum cofactor + Diphosphate (R11582, EC 2.7.7.76). Catalysed by molybdenum cofactor cytidylyltransferase: GFO_0449.
Dopamine <=> 3,4-Dihydroxyphenylacetaldehyde. Dopamine + H2O + Oxygen <=> 3,4-Dihydroxyphenylacetaldehyde + Ammonia + Hydrogen peroxide (R04300, EC 1.4.3.4). Catalysed by monoamine oxidase: GFO_1974.
3-Methoxytyramine <=> 3-Methoxy-4-hydroxyphenylacetaldehyde. 3-Methoxytyramine + H2O + Oxygen <=> 3-Methoxy-4-hydroxyphenylacetaldehyde + Hydrogen peroxide + Ammonia (R04890, EC 1.4.3.4). Catalysed by monoamine oxidase: GFO_1974.
5-Oxoproline <=> L-Glutamate. ATP + 5-Oxoproline + 2 H2O <=> ADP + Orthophosphate + L-Glutamate (R00251, EC 3.5.2.9). Catalysed by 5-oxoprolinase (ATP-hydrolysing) subunit A: GFO_2123.
Propanoate <=> Propanoyl-CoA. ATP + Propanoate + CoA <=> AMP + Diphosphate + Propanoyl-CoA (R00925, EC 6.2.1.1). Catalysed by acetyl-CoA synthetase: acsA.
D-Tagatose 6-phosphate <=> D-Tagatose 1,6-bisphosphate. D-Tagatose 6-phosphate + ATP <=> D-Tagatose 1,6-bisphosphate + ADP (R03236, EC 2.7.1.11). Catalysed by 6-phosphofructokinase 1: pfkA.
D-Tagatose 6-phosphate <=> D-Tagatose 1,6-bisphosphate. CTP + D-Tagatose 6-phosphate <=> CDP + D-Tagatose 1,6-bisphosphate (R03237, EC 2.7.1.11). Catalysed by 6-phosphofructokinase 1: pfkA.
D-Tagatose 6-phosphate <=> D-Tagatose 1,6-bisphosphate. UTP + D-Tagatose 6-phosphate <=> UDP + D-Tagatose 1,6-bisphosphate (R03238, EC 2.7.1.11). Catalysed by 6-phosphofructokinase 1: pfkA.
D-Tagatose 6-phosphate <=> D-Tagatose 1,6-bisphosphate. ITP + D-Tagatose 6-phosphate <=> IDP + D-Tagatose 1,6-bisphosphate (R03239, EC 2.7.1.11). Catalysed by 6-phosphofructokinase 1: pfkA.
Putrescine <=> N-Acetylputrescine. Acetyl-CoA + Putrescine <=> CoA + N-Acetylputrescine (R01154, EC 2.3.1.57). Catalysed by diamine N-acetyltransferase: GFO_0625.
N1-(3-Aminopropyl)agmatine <=> Spermidine. N1-(3-Aminopropyl)agmatine + H2O <=> Spermidine + Urea (R10347, EC 3.5.3.24). Catalysed by N1-aminopropylagmatine ureohydrolase: speB (GFO_3624).
L-Noradrenaline <=> 3,4-Dihydroxymandelaldehyde. L-Noradrenaline + H2O + Oxygen <=> 3,4-Dihydroxymandelaldehyde + Ammonia + Hydrogen peroxide (R02532, EC 1.4.3.4). Catalysed by monoamine oxidase: GFO_1974.
3,4-Dihydroxymandelaldehyde <=> L-Adrenaline. L-Adrenaline + H2O + Oxygen <=> 3,4-Dihydroxymandelaldehyde + Methylamine + Hydrogen peroxide (R02919, EC 1.4.3.4). Catalysed by monoamine oxidase: GFO_1974.
L-Metanephrine <=> 3-Methoxy-4-hydroxyphenylglycolaldehyde. L-Metanephrine + H2O + Oxygen <=> 3-Methoxy-4-hydroxyphenylglycolaldehyde + Hydrogen peroxide + Methylamine (R04894, EC 1.4.3.4). Catalysed by monoamine oxidase: GFO_1974.
3,4-Dihydroxymandelaldehyde <=> 3,4-Dihydroxyphenylethyleneglycol. 3,4-Dihydroxyphenylethyleneglycol + NAD+ <=> 3,4-Dihydroxymandelaldehyde + NADH + H+ (R04880, EC 1.1.1.1). Catalysed by S-(hydroxymethyl)glutathione dehydrogenase / alcohol dehydrogenase: GFO_1717; alcohol dehydrogenase, propanol-preferring: GFO_2086.
L-Normetanephrine <=> 3-Methoxy-4-hydroxyphenylglycolaldehyde. L-Normetanephrine + H2O + Oxygen <=> 3-Methoxy-4-hydroxyphenylglycolaldehyde + Ammonia + Hydrogen peroxide (R04893, EC 1.4.3.4). Catalysed by monoamine oxidase: GFO_1974.
L-Glutamate 5-semialdehyde <=> L-Glutamate. L-Glutamate 5-semialdehyde + NAD+ + H2O <=> L-Glutamate + NADH + H+ (R00245, EC 1.2.1.88). Catalysed by 1-pyrroline-5-carboxylate dehydrogenase: GFO_0395.
3'-Phosphoadenylyl sulfate <=> Adenylyl sulfate. 3'-Phosphoadenylyl sulfate + H2O <=> Adenylyl sulfate + Orthophosphate (R00508, EC 3.1.3.7). Catalysed by bifunctional oligoribonuclease and PAP phosphatase NrnA: GFO_0788.
D-Galactose <=> D-Tagatose (R13545, EC 5.3.1.4). Catalysed by L-arabinose isomerase: araA.
Arabinan <=> L-Arabinose. Arabinan + H2O <=> Arabinan + L-Arabinose (R01762, EC 3.2.1.55). Catalysed by alpha-L-arabinofuranosidase: arfA (GFO_0690).
Lactose <=> alpha-D-Glucose + D-Galactose. Lactose + H2O <=> alpha-D-Glucose + D-Galactose (R01678, EC 3.2.1.23). Catalysed by beta-galactosidase: GFO_0031, lacZ (GFO_1699), GFO_1727, lacZ (GFO_1738).
sn-Glycerol 3-phosphate <=> Glycerone phosphate. sn-Glycerol 3-phosphate + NAD+ <=> Glycerone phosphate + NADH + H+ (R00842, EC 1.1.1.94). Catalysed by glycerol-3-phosphate dehydrogenase (NAD(P)+): gpsA (GFO_3429).
sn-Glycerol 3-phosphate <=> Glycerone phosphate. sn-Glycerol 3-phosphate + NADP+ <=> Glycerone phosphate + NADPH + H+ (R00844, EC 1.1.1.94). Catalysed by glycerol-3-phosphate dehydrogenase (NAD(P)+): gpsA.
1-Organyl-2-lyso-sn-glycero-3-phosphocholine <=> 1-Radyl-2-acyl-sn-glycero-3-phosphocholine. 1-Radyl-2-acyl-sn-glycero-3-phosphocholine + H2O <=> 1-Organyl-2-lyso-sn-glycero-3-phosphocholine + Carboxylate (R07387, EC 3.1.1.4). Catalysed by phospholipase A1/A2: GFO_0043.
N-Acetyl-D-glucosamine 6-phosphate <=> N-Acetylmuramic acid 6-phosphate. (R)-Lactate + N-Acetyl-D-glucosamine 6-phosphate <=> N-Acetylmuramic acid 6-phosphate + H2O (R08555, EC 4.2.1.126). Catalysed by N-acetylmuramic acid 6-phosphate etherase: murQ (GFO_3327).
4-Deoxy-L-threo-hex-4-enopyranuronate <=> 5-Dehydro-4-deoxy-D-glucuronate (R13196, EC 4.2.99.25). Catalysed by unsaturated pyranuronate lyase: GFO_1152.
D-Glucose 6-phosphate <=> D-Fructose 6-phosphate (R00771, EC 5.3.1.9). Catalysed by glucose-6-phosphate isomerase: pgi.
Lactosylceramide <=> Glucosylceramide. Lactosylceramide + H2O <=> Glucosylceramide + D-Galactose (R03355, EC 3.2.1.23). Catalysed by beta-galactosidase: GFO_0031, lacZ, GFO_1727.
Glutathione <=> Cys-Gly. Glutathione + H2O <=> Cys-Gly + L-Glutamate (R00494, EC 3.4.19.13). Catalysed by gamma-glutamyltranspeptidase / glutathione hydrolase: ggt (GFO_1955).
Cys-Gly <=> Glycine + L-Cysteine. Cys-Gly + H2O <=> L-Cysteine + Glycine (R00899, EC 3.4.11.2, 3.4.13.-). Catalysed by aminopeptidase N: GFO_2330; dipeptidase D: pepD (GFO_0785).
Glutathione <=> (5-L-Glutamyl)-L-amino acid. Glutathione + L-Amino acid <=> Cys-Gly + (5-L-Glutamyl)-L-amino acid (R01262, EC 2.3.2.2). Catalysed by gamma-glutamyltranspeptidase / glutathione hydrolase: ggt.
R-S-Glutathione <=> R-S-Cysteinylglycine. R-S-Glutathione + H2O <=> R-S-Cysteinylglycine + L-Glutamate (R03916, EC 2.3.2.2). Catalysed by gamma-glutamyltranspeptidase / glutathione hydrolase: ggt.
R-S-Cysteinylglycine <=> S-Substituted L-cysteine. R-S-Cysteinylglycine + H2O <=> S-Substituted L-cysteine + Glycine (R04951, EC 3.4.11.2, 3.4.13.-). Catalysed by aminopeptidase N: GFO_2330; dipeptidase D: pepD.
Glutathione disulfide <=> Glutathione. 2 Glutathione + NADP+ <=> Glutathione disulfide + NADPH + H+ (R00115, EC 1.8.1.7). Catalysed by glutathione reductase (NADPH): merA (GFO_1127), gor (GFO_1323), gor (GFO_3156).
L-Fucono-1,5-lactone <=> L-Fuconate. L-Fucono-1,5-lactone + H2O <=> L-Fuconate (R10689, EC 3.1.1.120). Catalysed by L-fucono-1,5-lactonase: GFO_1704.
Peptide <=> L-Proline. Peptide + H2O <=> L-Proline + Peptide (R00135, EC 3.4.11.5). Catalysed by proline iminopeptidase: pip (GFO_0839), pip (GFO_0853).
4-Hydroxy-2-oxoglutarate <=> Glyoxylate. 4-Hydroxy-2-oxoglutarate <=> Pyruvate + Glyoxylate (R00470, EC 4.1.3.42). Catalysed by 2-dehydro-3-deoxyphosphogluconate aldolase / (4S)-4-hydroxy-2-oxoglutarate aldolase: kdgA, eda.
L-Asparagine <=> L-Aspartate. L-Asparagine + H2O <=> L-Aspartate + Ammonia (R00485, EC 3.5.1.1). Catalysed by L-asparaginase: ansA (GFO_0086); L-asparaginase / beta-aspartyl-peptidase: ybiK (GFO_0747), GFO_3399.
L-Asparagine <=> L-Aspartate. ATP + L-Aspartate + L-Glutamine + H2O <=> AMP + Diphosphate + L-Asparagine + L-Glutamate (R00578, EC 6.3.5.4). Catalysed by asparagine synthase (glutamine-hydrolysing): asnB (GFO_0573), asnB (GFO_1998), GFO_2750.
ITP <=> IMP. ITP + H2O <=> IMP + Diphosphate (R00720, EC 3.6.1.66). Catalysed by XTP/dITP diphosphohydrolase: GFO_1100.
ITP <=> IDP. ATP + IDP <=> ADP + ITP (R00722, EC 2.7.4.6). Catalysed by nucleoside-diphosphate kinase: ndk.
Ethanol <=> Acetaldehyde. Ethanol + NADP+ <=> Acetaldehyde + NADPH + H+ (R00746, EC 1.1.1.2). Catalysed by alcohol dehydrogenase (NADP+): GFO_1874; alcohol dehydrogenase (NADP+): GFO_0760.
Ethanol <=> Acetaldehyde. Ethanol + NAD+ <=> Acetaldehyde + NADH + H+ (R00754, EC 1.1.1.1). Catalysed by S-(hydroxymethyl)glutathione dehydrogenase / alcohol dehydrogenase: GFO_1717; alcohol dehydrogenase, propanol-preferring: GFO_2086.
Dolichyl phosphate D-mannose <=> GDP-mannose + Dolichyl phosphate. GDP-mannose + Dolichyl phosphate <=> GDP + Dolichyl phosphate D-mannose (R01009, EC 2.4.1.83). Catalysed by dolichol-phosphate mannosyltransferase: GFO_0108.
O-Acetyl-L-homoserine <=> L-Homocysteine. O-Acetyl-L-homoserine + Hydrogen sulfide <=> L-Homocysteine + Acetate (R01287, EC 2.5.1.49). Catalysed by O-acetylhomoserine (thiol)-lyase: GFO_0316.
2-Oxosuccinamate <=> Oxaloacetate. 2-Oxosuccinamate + H2O <=> Oxaloacetate + Ammonia (R00348, EC 3.5.1.3). Catalysed by omega-amidase: GFO_3530.
Acyl-[acyl-carrier protein] <=> trans-2,3-Dehydroacyl-[acyl-carrier protein]. Acyl-[acyl-carrier protein] + NADP+ <=> trans-2,3-Dehydroacyl-[acyl-carrier protein] + NADPH + H+ (R01404, EC 1.3.1.10, 1.3.1.104). Catalysed by enoyl-[acyl-carrier protein] reductase I: fabI; enoyl-[acyl-carrier protein] reductase III: fabI.
Cob(I)alamin <=> Cobamide coenzyme. ATP + Cob(I)alamin <=> Triphosphate + Cobamide coenzyme (R01492, EC 2.5.1.17). Catalysed by cob(I)alamin adenosyltransferase: GFO_0534.
Deoxycytidine <=> dCMP. dCMP + H2O <=> Deoxycytidine + Orthophosphate (R01664, EC 3.1.3.5). Catalysed by 5'-nucleotidase: GFO_0643; 5'/3'-nucleotidase: surE; 5'-nucleotidase / UDP-sugar diphosphatase: ushA.
Deoxycytidine <=> dCMP. ATP + Deoxycytidine <=> ADP + dCMP (R01666, EC 2.7.1.74). Catalysed by deoxyadenosine/deoxycytidine kinase: dnk.
Pyridoxal <=> Pyridoxamine. Pyridoxamine + H2O + Oxygen <=> Pyridoxal + Ammonia + Hydrogen peroxide (R01710, EC 1.4.3.5). Catalysed by pyridoxamine 5'-phosphate oxidase: pdxH.
Pyridoxal <=> Pyridoxine. Pyridoxine + Oxygen <=> Pyridoxal + Hydrogen peroxide (R01711, EC 1.4.3.5). Catalysed by pyridoxamine 5'-phosphate oxidase: pdxH.
O-Acetyl-L-homoserine <=> L-Homocysteine. O-Acetyl-L-homoserine + Thiosulfate + Thioredoxin + H+ <=> L-Homocysteine + Sulfite + Thioredoxin disulfide + Acetate (R02026). Catalysed by O-acetylhomoserine (thiol)-lyase: GFO_0316.
N-Methylhistamine <=> Methylimidazole acetaldehyde. N-Methylhistamine + H2O + Oxygen <=> Methylimidazole acetaldehyde + Ammonia + Hydrogen peroxide (R04674, EC 1.4.3.4). Catalysed by monoamine oxidase: GFO_1974.
(S)-Lactaldehyde <=> Methylglyoxal. (S)-Lactaldehyde + NADP+ <=> Methylglyoxal + NADPH + H+ (R02260, EC 1.1.1.283). Catalysed by methylglyoxal/glyoxal reductase: GFO_0840.
Arachidonate <=> Phosphatidylcholine. Phosphatidylcholine + H2O <=> 1-Acyl-sn-glycero-3-phosphocholine + Arachidonate (R01317, EC 3.1.1.4). Catalysed by phospholipase A1/A2: GFO_0043.
Nicotinamide-beta-riboside <=> Nicotinamide. Nicotinamide-beta-riboside + Orthophosphate <=> Nicotinamide + alpha-D-Ribose 1-phosphate (R02294, EC 2.4.2.1). Catalysed by purine-nucleoside phosphorylase: punA; purine-nucleoside phosphorylase: deoD.
Nicotinamide-beta-riboside <=> Nicotinamide D-ribonucleotide. Nicotinamide D-ribonucleotide + H2O <=> Nicotinamide-beta-riboside + Orthophosphate (R02323, EC 3.1.3.5). Catalysed by 5'-nucleotidase: GFO_0643; 5'/3'-nucleotidase: surE; 5'-nucleotidase / UDP-sugar diphosphatase: ushA.
Nicotinamide D-ribonucleotide <=> NAD+. ATP + Nicotinamide D-ribonucleotide <=> Diphosphate + NAD+ (R00137, EC 2.7.7.18). Catalysed by nicotinate-nucleotide adenylyltransferase: nadD.
Deoxycytidine <=> Deoxyuridine. Deoxycytidine + H2O <=> Deoxyuridine + Ammonia (R02485, EC 3.5.4.5). Catalysed by cytidine deaminase: cdd.
Deoxyuridine <=> dUMP. ATP + Deoxyuridine <=> ADP + dUMP (R02099, EC 2.7.1.21). Catalysed by thymidine kinase: tdk.
Deoxyuridine <=> dUMP. dUMP + H2O <=> Deoxyuridine + Orthophosphate (R02102, EC 3.1.3.5). Catalysed by 5'-nucleotidase: GFO_0643; 5'/3'-nucleotidase: surE; 5'-nucleotidase / UDP-sugar diphosphatase: ushA.
Deoxyuridine <=> Uracil. Deoxyuridine + Orthophosphate <=> Uracil + 2-Deoxy-D-ribose 1-phosphate (R02484, EC 2.4.2.3, 2.4.2.1). Catalysed by uridine phosphorylase: GFO_1620; purine-nucleoside phosphorylase: punA; purine-nucleoside phosphorylase: deoD.
(R)-Lactaldehyde <=> Methylglyoxal. (R)-Lactaldehyde + NAD+ <=> Methylglyoxal + NADH + H+ (R02527, EC 1.1.1.79). Catalysed by glyoxylate/hydroxypyruvate reductase: GFO_0312.
beta-D-Fructose 6-phosphate <=> alpha-D-Glucose 6-phosphate. alpha-D-Glucose 6-phosphate <=> beta-D-Fructose 6-phosphate (R02740, EC 5.3.1.9). Catalysed by glucose-6-phosphate isomerase: pgi.
2-Deoxy-D-ribose 5-phosphate <=> D-Glyceraldehyde 3-phosphate. 2-Deoxy-D-ribose 5-phosphate <=> D-Glyceraldehyde 3-phosphate + Acetaldehyde (R01066, EC 4.1.2.4). Catalysed by deoxyribose-phosphate aldolase: deoC (GFO_1415), deoC (GFO_3000).
3-Oxoacyl-[acyl-carrier protein] <=> (3R)-3-Hydroxyacyl-[acyl-carrier protein]. (3R)-3-Hydroxyacyl-[acyl-carrier protein] + NADP+ <=> 3-Oxoacyl-[acyl-carrier protein] + NADPH + H+ (R02767, EC 1.1.1.100). Catalysed by 3-oxoacyl-[acyl-carrier protein] reductase: fabG, GFO_2886.
(3R)-3-Hydroxyacyl-[acyl-carrier protein] <=> trans-2,3-Dehydroacyl-[acyl-carrier protein]. (3R)-3-Hydroxyacyl-[acyl-carrier protein] <=> trans-2,3-Dehydroacyl-[acyl-carrier protein] + H2O (R10208, EC 4.2.1.59). Catalysed by 3-hydroxyacyl-[acyl-carrier-protein] dehydratase: fabZ, GFO_1656; UDP-3-O-[3-hydroxymyristoyl] N-acetylglucosamine deacetylase / 3-hydroxyacyl-[acyl-carrier-protein] dehydratase: lpxC_fabZ.
UDP-N-acetylmuramoyl-L-alanine <=> UDP-N-acetylmuramoyl-L-alanyl-D-glutamate. ATP + UDP-N-acetylmuramoyl-L-alanine + D-Glutamate <=> ADP + Orthophosphate + UDP-N-acetylmuramoyl-L-alanyl-D-glutamate (R02783, EC 6.3.2.9). Catalysed by UDP-N-acetylmuramoylalanine--D-glutamate ligase: murD (GFO_2770).
UDP-N-acetylmuramoyl-L-alanyl-gamma-D-glutamyl-L-lysine <=> UDPMurNAc(oyl-L-Ala-D-gamma-Glu-L-Lys-D-Ala-D-Ala). ATP + UDP-N-acetylmuramoyl-L-alanyl-gamma-D-glutamyl-L-lysine + D-Alanyl-D-alanine <=> ADP + Orthophosphate + UDPMurNAc(oyl-L-Ala-D-gamma-Glu-L-Lys-D-Ala-D-Ala) (R04573, EC 6.3.2.10). Catalysed by UDP-N-acetylmuramoyl-tripeptide--D-alanyl-D-alanine ligase: murF.
UDPMurNAc(oyl-L-Ala-D-gamma-Glu-L-Lys-D-Ala-D-Ala) <=> MurAc(oyl-L-Ala-D-gamma-Glu-L-Lys-D-Ala-D-Ala)-diphospho-undecaprenol. UDPMurNAc(oyl-L-Ala-D-gamma-Glu-L-Lys-D-Ala-D-Ala) + di-trans,poly-cis-Undecaprenyl phosphate <=> UMP + MurAc(oyl-L-Ala-D-gamma-Glu-L-Lys-D-Ala-D-Ala)-diphospho-undecaprenol (R05629, EC 2.7.8.13). Catalysed by phospho-N-acetylmuramoyl-pentapeptide-transferase: mraY.
MurAc(oyl-L-Ala-D-gamma-Glu-L-Lys-D-Ala-D-Ala)-diphospho-undecaprenol <=> Undecaprenyl-diphospho-N-acetylmuramoyl-(N-acetylglucosamine)-L-alanyl-gamma-D-glutamyl-L-lysyl-D-alanyl-D-alanine. MurAc(oyl-L-Ala-D-gamma-Glu-L-Lys-D-Ala-D-Ala)-diphospho-undecaprenol + UDP-N-acetyl-alpha-D-glucosamine <=> Undecaprenyl-diphospho-N-acetylmuramoyl-(N-acetylglucosamine)-L-alanyl-gamma-D-glutamyl-L-lysyl-D-alanyl-D-alanine + UDP (R05662, EC 2.4.1.227). Catalysed by UDP-N-acetylglucosamine--N-acetylmuramyl-(pentapeptide) pyrophosphoryl-undecaprenol N-acetylglucosamine transferase: murG.
XTP <=> Xanthosine 5'-phosphate. XTP + H2O <=> Xanthosine 5'-phosphate + Diphosphate (R02720, EC 3.6.1.66). Catalysed by XTP/dITP diphosphohydrolase: GFO_1100.
Tropine <=> Tropinone. Tropine + NADP+ <=> Tropinone + NADPH + H+ (R02832, EC 1.1.1.206). Catalysed by tropinone reductase I: GFO_2718.
5-Hydroxyindoleacetaldehyde <=> Serotonin. Serotonin + H2O + Oxygen <=> 5-Hydroxyindoleacetaldehyde + Ammonia + Hydrogen peroxide (R02908, EC 1.4.3.4). Catalysed by monoamine oxidase: GFO_1974.
Pantetheine <=> Pantetheine 4'-phosphate. ATP + Pantetheine <=> ADP + Pantetheine 4'-phosphate (R02971, EC 2.7.1.33). Catalysed by type III pantothenate kinase: GFO_2981.
UDP-N-acetylmuramoyl-L-alanine <=> UDP-N-acetylmuramate. ATP + UDP-N-acetylmuramate + L-Alanine <=> ADP + Orthophosphate + UDP-N-acetylmuramoyl-L-alanine (R03193, EC 6.3.2.8). Catalysed by UDP-N-acetylmuramate--alanine ligase: murC (GFO_2767).
3-Carboxy-cis,cis-muconate <=> 3,4-Dihydroxybenzoate. 3,4-Dihydroxybenzoate + Oxygen <=> 3-Carboxy-cis,cis-muconate (R01631, EC 1.13.11.3). Catalysed by protocatechuate 3,4-dioxygenase, beta subunit: GFO_3072.
3'-AMP <=> Adenosine. 3'-AMP + H2O <=> Adenosine + Orthophosphate (R01562, EC 3.1.3.6). Catalysed by 5'/3'-nucleotidase: surE.
3'-UMP <=> Uridine. 3'-UMP + H2O <=> Uridine + Orthophosphate (R01877, EC 3.1.3.6). Catalysed by 5'/3'-nucleotidase: surE.
Carbamate <=> Carbamoyl phosphate. ATP + Carbamate <=> ADP + Carbamoyl phosphate (R01395, EC 6.3.5.5). Catalysed by carbamoyl-phosphate synthase large subunit: carB; carbamoyl-phosphate synthase small subunit: carA.
D-Allose 6-phosphate <=> D-Allulose 6-phosphate (R09030, EC 5.3.1.6). Catalysed by ribose 5-phosphate isomerase B: GFO_3314.
L-Selenocysteine <=> L-Alanine + Hydrogen selenide. L-Selenocysteine + Reduced acceptor <=> Hydrogen selenide + L-Alanine + Acceptor (R03599, EC 4.4.1.16). Catalysed by cysteine desulfurase / selenocysteine lyase: sufS (GFO_3130).
Linoleate <=> Phosphatidylcholine. Phosphatidylcholine + H2O <=> 1-Acyl-sn-glycero-3-phosphocholine + Linoleate (R07064, EC 3.1.1.4). Catalysed by phospholipase A1/A2: GFO_0043.
Glutaminyl-tRNA <=> L-Glutamine. ATP + L-Glutamine + tRNA(Gln) <=> AMP + Diphosphate + Glutaminyl-tRNA (R03652, EC 6.1.1.18). Catalysed by glutaminyl-tRNA synthetase: glnS (GFO_3307).
Aminoacetone <=> Methylglyoxal. Aminoacetone + H2O + Oxygen <=> Methylglyoxal + Ammonia + Hydrogen peroxide (R02529, EC 1.4.3.4). Catalysed by monoamine oxidase: GFO_1974.
Phylloquinone <=> Phylloquinol. Phylloquinone + NADH + H+ <=> Phylloquinol + NAD+ (R03816, EC 1.6.5.2). Catalysed by NAD(P)H dehydrogenase (quinone): wrbA.
3'-CMP <=> Cytidine. 3'-CMP + H2O <=> Cytidine + Orthophosphate (R02370, EC 3.1.3.6). Catalysed by 5'/3'-nucleotidase: surE.
5-Hydroxykynurenamine <=> 4,6-Dihydroxyquinoline. 5-Hydroxykynurenamine + H2O + Oxygen <=> 4,6-Dihydroxyquinoline + Ammonia + Hydrogen peroxide + H2O (R04908, EC 1.4.3.4). Catalysed by monoamine oxidase: GFO_1974.
L-Selenocystathionine <=> Selenohomocysteine. L-Selenocystathionine + H2O <=> Selenohomocysteine + Ammonia + Pyruvate (R04941, EC 4.4.1.13). Catalysed by cysteine-S-conjugate beta-lyase: GFO_0761, metC.
Selenohomocysteine <=> L-Selenomethionine. Selenohomocysteine + 5-Methyltetrahydropteroyltri-L-glutamate <=> L-Selenomethionine + Tetrahydropteroyltri-L-glutamate (R09365, EC 2.1.1.13). Catalysed by 5-methyltetrahydrofolate--homocysteine methyltransferase: GFO_0332, GFO_0333.
L-Selenomethionine <=> Methaneselenol. L-Selenomethionine + H2O <=> Methaneselenol + Ammonia + 2-Oxobutanoate (R04770, EC 4.4.1.11). Catalysed by methionine-gamma-lyase: mdeA.
L-Selenomethionine <=> Selenomethionyl-tRNA(Met). ATP + L-Selenomethionine + tRNA(Met) <=> AMP + Diphosphate + Selenomethionyl-tRNA(Met) (R04773, EC 6.1.1.10). Catalysed by methionyl-tRNA synthetase: metG (GFO_3100).
Guanosine 3'-phosphate <=> Guanosine. Guanosine 3'-phosphate + H2O <=> Guanosine + Orthophosphate (R02148, EC 3.1.3.6). Catalysed by 5'/3'-nucleotidase: surE.
trans-3-Chloroallyl aldehyde <=> trans-3-Chloro-2-propene-1-ol. trans-3-Chloro-2-propene-1-ol + NAD+ <=> trans-3-Chloroallyl aldehyde + NADH + H+ (R05233, EC 1.1.1.1). Catalysed by S-(hydroxymethyl)glutathione dehydrogenase / alcohol dehydrogenase: GFO_1717; alcohol dehydrogenase, propanol-preferring: GFO_2086.
cis-3-Chloroallyl aldehyde <=> cis-3-Chloro-2-propene-1-ol. cis-3-Chloro-2-propene-1-ol + NAD+ <=> cis-3-Chloroallyl aldehyde + NADH + H+ (R05234, EC 1.1.1.1). Catalysed by S-(hydroxymethyl)glutathione dehydrogenase / alcohol dehydrogenase: GFO_1717; alcohol dehydrogenase, propanol-preferring: GFO_2086.
Chloroacetic acid <=> Glycolate. Chloroacetic acid + H2O <=> Glycolate + Hydrochloric acid (R05287, EC 3.8.1.2). Catalysed by 2-haloacid dehalogenase: GFO_3460.
4-Chlorocatechol <=> 5-Chloro-2-hydroxymuconic semialdehyde. 4-Chlorocatechol + Oxygen <=> 5-Chloro-2-hydroxymuconic semialdehyde (R05406, EC 1.13.11.2). Catalysed by catechol 2,3-dioxygenase: GFO_2201.
L-Allothreonine <=> Glycine. L-Allothreonine <=> Glycine + Acetaldehyde (R06171, EC 4.1.2.48). Catalysed by threonine aldolase: GFO_1799.
(6Z,9Z,12Z)-Octadecatrienoic acid <=> Linoleate. Linoleate + 2 Reduced ferredoxin + Oxygen + 2 H+ <=> (6Z,9Z,12Z)-Octadecatrienoic acid + 2 Oxidized ferredoxin + 2 H2O (R07063, EC 1.14.19.46). Catalysed by sn-1 linoleoyl-lipid 6-desaturase: GFO_1576.
1-(1-Alkenyl)-sn-glycero-3-phosphoethanolamine <=> O-1-Alk-1-enyl-2-acyl-sn-glycero-3-phosphoethanolamine. O-1-Alk-1-enyl-2-acyl-sn-glycero-3-phosphoethanolamine + H2O <=> 1-(1-Alkenyl)-sn-glycero-3-phosphoethanolamine + Carboxylate (R07379, EC 3.1.1.4). Catalysed by phospholipase A1/A2: GFO_0043.
Linamarin <=> Acetone cyanohydrin. Linamarin + H2O <=> Acetone cyanohydrin + beta-D-Glucose (R10040, EC 3.2.1.21). Catalysed by beta-glucosidase: bglX.
L-Allothreonine <=> L-2-Amino-3-oxobutanoic acid. L-Allothreonine + NADP+ <=> L-2-Amino-3-oxobutanoic acid + NADPH + H+ (R10851, EC 1.1.1.381). Catalysed by 3-hydroxy acid dehydrogenase / malonic semialdehyde reductase: ydfG.
(S)-2-Aminobutanoate <=> 2-Oxobutanoate. (S)-2-Aminobutanoate + 2-Oxoglutarate <=> 2-Oxobutanoate + L-Glutamate (R10991, EC 2.6.1.42). Catalysed by branched-chain amino acid aminotransferase: GFO_0499, ilvE.
gamma-L-Glutamyl-L-2-aminobutyrate <=> Ophthalmate. ATP + gamma-L-Glutamyl-L-2-aminobutyrate + Glycine <=> ADP + Orthophosphate + Ophthalmate (R10994, EC 6.3.2.3). Catalysed by glutathione synthase: gshB.
H. pylori KDO2-lipid IVA <=> Stearoyl-KDO2-lipid IVA. Octadecanoyl-[acyl-carrier protein] + H. pylori KDO2-lipid IVA <=> Stearoyl-KDO2-lipid IVA + Acyl-carrier protein (R12193, EC 2.3.1.-). Catalysed by Kdo2-lipid IVA lauroyltransferase/acyltransferase: GFO_2055.
Daidzin <=> Daidzein. Daidzin + H2O <=> Daidzein + beta-D-Glucose (R13051, EC 3.2.1.21). Catalysed by beta-glucosidase: bglX.
beta-L-Fucopyranose <=> L-Fucono-1,5-lactone. beta-L-Fucopyranose + NADP+ <=> L-Fucono-1,5-lactone + NADPH + H+ (R13105, EC 1.1.1.435). Catalysed by L-fucose dehydrogenase: GFO_1703.
Acyl-[acyl-carrier protein] + Malonyl-[acyl-carrier protein] <=> 3-Oxoacyl-[acyl-carrier protein] + CO2 + Acyl-carrier protein (R02768, EC 2.3.1.179, 2.3.1.41). Catalysed by 3-oxoacyl-[acyl-carrier-protein] synthase I: GFO_1660; 3-oxoacyl-[acyl-carrier-protein] synthase II: fabF.

Other genes on the map:
GFO_1398: cbb3-type cytochrome c oxidase subunit I [K00404; EC 7.1.1.9]
GFO_1397: cbb3-type cytochrome c oxidase subunit II [K00405]
ccoP (GFO_1435): cbb3-type cytochrome c oxidase subunit III [K00406]
GFO_1434: hypothetical protein [K00407]
atpB (GFO_3270): ATP synthase subunit [K02108]
atpF (GFO_3268): ATP synthase subunit [K02109]
atpE (GFO_3269): ATP synthase subunit [K02110]
atpA (GFO_3266): ATP synthase subunit alpha [K02111; EC 7.1.2.2, 7.2.2.1]
atpD (GFO_3548): ATP synthase subunit beta [K02112; EC 7.1.2.2, 7.2.2.1]
atpD (GFO_3267): ATP synthase subunit delta (OSCP) [K02113]
atpC (GFO_3549): ATP synthase subunit epsilon [K02114]
atpG (GFO_3265): ATP synthase subunit gamma [K02115]
ctaD (GFO_0167): cytochrome c oxidase subunit I [K02274; EC 7.1.1.9]
ctaC (GFO_0166): cytochrome c oxidase subunit II [K02275; EC 7.1.1.9]
ctaE (GFO_0189): cytochrome c oxidase subunit III [K02276; EC 7.1.1.9]
cyoC (GFO_0190): cytochrome o ubiquinol oxidase subunit III [K02276; EC 7.1.1.9]
GFO_0191: conserved hypothetical protein, membrane [K02277; EC 7.1.1.9]
GFO_2276: RfaF-like lipopolysaccharide core biosynthesis glycosyl transferase [K02843; EC 2.4.99.24]
ftsI (GFO_2773): FtsI-like transpeptidase/penicillin-binding protein [K03587; EC 3.4.16.4]
mtgA (GFO_3347): monofunctional biosynthetic peptidoglycan transglycosylase [K03814; EC 2.4.99.28]
ndh (GFO_1013): NADH:quinone dehydrogenase [K03885; EC 1.6.5.9]
mrcA (GFO_1537): bifunctional transglycosylase/transpeptidase penicillin-binding protein [K05366; EC 2.4.99.28, 3.4.16.4]
mrcA (GFO_3241): bifunctional transglycosylase/transpeptidase penicillin-binding protein [K05366; EC 2.4.99.28, 3.4.16.4]
mrdA (GFO_2961): penicillin-binding protein [K05515; EC 3.4.16.4]
dacB (GFO_2757): D-alanyl-D-alanine carboxypeptidase/D-alanyl-D-alanine endopeptidase [K07259; EC 3.4.16.4, 3.4.21.-]
ccoN_ccoO (GFO_1433): cbb3-type cytochrome c oxidase subunit I and II fusion protein [K15862; EC 7.1.1.9]
GFO_3158: thiosulfate dehydrogenase (quinone) large subunit [K16937; EC 1.8.5.2]
GFO_1031: secreted protein containing FG-GAP repeats [K21162]
GFO_1032: protein containing FG-GAP repeats [K21162]
GFO_1701: protein containing DUF718 [K29028; EC 5.1.3.29]

Modules complete in this genome:
Lysine biosynthesis, DAP aminotransferase pathway, aspartate => lysine (M00527)
Valine/isoleucine biosynthesis, pyruvate => valine / 2-oxobutanoate => isoleucine (M00019)
Tryptophan biosynthesis, chorismate => tryptophan (M00023)
C10-C20 isoprenoid biosynthesis, bacteria (M00364)
Histidine biosynthesis, PRPP => histidine (M00026)
De novo purine biosynthesis, PRPP + glutamine => IMP (M00048)
Adenine ribonucleotide biosynthesis, IMP => ADP,ATP (M00049)
Guanine ribonucleotide biosynthesis, IMP => GDP,GTP (M00050)
Pyrimidine ribonucleotide biosynthesis, UMP => UDP/UTP,CDP/CTP (M00052)
Cytochrome c oxidase, cbb3-type (M00156)
Deoxyribonucleotide biosynthesis, ADP/GDP/CDP/UDP => dATP/dGTP/dCTP/dUTP (M00053)
beta-Oxidation, acyl-CoA synthesis (M00086)
CMP-KDO biosynthesis, ribulose-5P => CMP-KDO (M00063)
Histidine degradation, histidine => N-formiminoglutamate => glutamate (M00045)
Citrate cycle, first carbon oxidation, oxaloacetate => 2-oxoglutarate (M00010)
Citrate cycle, second carbon oxidation, 2-oxoglutarate => oxaloacetate (M00011)
Glycolysis, core module involving three-carbon compounds (M00002)
Gluconeogenesis, oxaloacetate => fructose-6P (M00003)
PRPP biosynthesis, ribose-5P => PRPP (M00005)
Glycolysis (Embden-Meyerhof pathway), glucose => pyruvate (M00001)
Pantothenate biosynthesis, valine/L-aspartate => pantothenate (M00119)
Pentose phosphate pathway, non-oxidative phase, fructose-6P => ribose-5P (M00007)
Citrate cycle (TCA cycle, Krebs cycle) (M00009)
Proline biosynthesis, glutamate => proline (M00015)
Threonine biosynthesis, aspartate => homoserine => threonine (M00018)
Coenzyme A biosynthesis, pantothenate => CoA (M00120)
Heme biosynthesis, plants and bacteria, glutamate => heme (M00121)
Biotin biosynthesis, pimeloyl-ACP/CoA => biotin (M00123)
Lycopene biosynthesis, geranylgeranyl-PP => lycopene (M00097)
Cytochrome c oxidase, prokaryotes (M00155)
Glycine cleavage system (M00621)
Galactose degradation, Leloir pathway, galactose => alpha-D-glucose-1P (M00632)
UDP-Gal biosynthesis, Gal => UDP-Gal (M00554)
Isoleucine biosynthesis, threonine => 2-oxobutanoate => isoleucine (M00570)
F-type ATPase, prokaryotes and chloroplasts (M00157)
Leucine biosynthesis, 2-oxoisovalerate => 2-oxoisocaproate (M00432)
Fatty acid biosynthesis, initiation (M00082)
Fatty acid biosynthesis, elongation (M00083)
CAM (Crassulacean acid metabolism), dark (M00168)
Pyruvate oxidation, pyruvate => acetyl-CoA (M00307)
Phosphatidylethanolamine (PE) biosynthesis, PA => PS => PE (M00093)
dTDP-L-Rha biosynthesis, Glc-1P => dTDP-L-Rha (M00793)
Lipoic acid biosynthesis, plants and bacteria, octanoyl-ACP => dihydrolipoyl-E2/H (M00881)
Proline degradation, proline => glutamate (M00970)
Proline metabolism (M00972)
GDP-L-Fuc biosynthesis, GDP-Man => GDP-L-Fuc (M01016)
UDP-GalNAcA biosynthesis, UDP-GlcNAc => UDP-GalNAcA (M01036)
UDP-GlcA/GalA biosynthesis, UDP-Glc => UDP-GlcA => UDP-GalA (M00999)
GDP-D-Rha4N biosynthesis, Fru-6P => GDP-D-Rha4N (M01006)
Zeaxanthin biosynthesis, lycopene => beta-carotene => zeaxanthin (M01045)
GDP-Man biosynthesis, Fru-6P => GDP-Man (M01000)

Related pathways:
Glycolysis / Gluconeogenesis; Citrate cycle (TCA cycle); Pentose phosphate pathway; Pentose and glucuronate interconversions; Fructose and mannose metabolism; Galactose metabolism; Ascorbate and aldarate metabolism; Fatty acid biosynthesis; Fatty acid degradation; Ubiquinone and other terpenoid-quinone biosynthesis; Oxidative phosphorylation; Arginine biosynthesis; Purine metabolism; Pyrimidine metabolism; Alanine, aspartate and glutamate metabolism; Glycine, serine and threonine metabolism; Monobactam biosynthesis; Cysteine and methionine metabolism; Valine, leucine and isoleucine degradation; Valine, leucine and isoleucine biosynthesis; Lysine biosynthesis; Lysine degradation; Arginine and proline metabolism; Carbapenem biosynthesis; Histidine metabolism; Tyrosine metabolism; Phenylalanine metabolism; Chlorocyclohexane and chlorobenzene degradation; Benzoate degradation; Tryptophan metabolism; Phenylalanine, tyrosine and tryptophan biosynthesis; Novobiocin biosynthesis; beta-Alanine metabolism; Taurine and hypotaurine metabolism; Selenocompound metabolism; Cyanoamino acid metabolism; D-Amino acid metabolism; Glutathione metabolism; Starch and sucrose metabolism; Other glycan degradation; Amino sugar and nucleotide sugar metabolism; Streptomycin biosynthesis; Polyketide sugar unit biosynthesis; Acarbose and validamycin biosynthesis; Lipopolysaccharide biosynthesis; O-Antigen nucleotide sugar biosynthesis; Exopolysaccharide biosynthesis; Peptidoglycan biosynthesis; Teichoic acid biosynthesis; Glycerolipid metabolism; Glycerophospholipid metabolism; Ether lipid metabolism; Linoleic acid metabolism; alpha-Linolenic acid metabolism; Pyruvate metabolism; Xylene degradation; Chloroalkane and chloroalkene degradation; Naphthalene degradation; Glyoxylate and dicarboxylate metabolism; Nitrotoluene degradation; Propanoate metabolism; Styrene degradation; Butanoate metabolism; C5-Branched dibasic acid metabolism; One carbon pool by folate; Methane metabolism; Thiamine metabolism; Riboflavin metabolism; Vitamin B6 metabolism; Nicotinate and nicotinamide metabolism; Pantothenate and CoA biosynthesis; Biotin metabolism; Lipoic acid metabolism; Folate biosynthesis; Porphyrin metabolism; Terpenoid backbone biosynthesis; Carotenoid biosynthesis; Pinene, camphor and geraniol degradation; Nitrogen metabolism; Sulfur metabolism; Degradation of flavonoids; Biosynthesis of various plant secondary metabolites; Biosynthesis of unsaturated fatty acids; Biosynthesis of vancomycin group antibiotics
